Cofactor and Prosthetic Group Biosynthesis in Collinsella tanakaei YIT 12063
Subsystem of EMBL GEMs Collinsella tanakaei YIT 12063, a genome-scale metabolic model of Collinsella tanakaei YIT 12063. It holds 89 reactions and 57 genes.
The model file names no subsystems; reactions are grouped by the subsystem or pathway that their identifiers have in BiGG, VMH, KEGG or MetaCyc, so a group may be only a fragment of its pathway.

1. 4-aminobenzoate synthase, EC 4.1.3.38
   4-amino-4-deoxychorismate -> 4-Aminobenzoate + H+ + Pyruvate  (cytosol)
   Genes: WP_083821675.1

2. Dihydropteroate synthase, EC 2.5.1.15
   4-Aminobenzoate + 6-hydroxymethyl-dihydropterin pyrophosphate -> Dihydropteroate + Diphosphate  (cytosol)
   Genes: folP [WP_009141079_1]

3. Dihydrofolate synthase, EC 6.3.2.17
   ATP + Dihydropteroate + L-Glutamate -> ADP + 7,8-Dihydrofolate + H+ + Phosphate  (cytosol)
   Genes: HMPREF9452_RS02750 [WP_009140579_1]

4. Dihydrofolate reductase, EC 1.5.1.3
   7,8-Dihydrofolate + H+ + NADPH <-> NADP+ + 5,6,7,8-Tetrahydrofolate  (cytosol)
   Genes: WP_083821682.1

5. 1-deoxy-D-xylulose 5-phosphate synthase, EC 2.2.1.7
   Glyceraldehyde 3-phosphate + H+ + Pyruvate -> CO2 + 1-deoxy-D-xylulose 5-phosphate  (cytosol)
   Genes: HMPREF9452_RS06945 [WP_009141421_1]

6. 1-deoxy-D-xylulose reductoisomerase, EC 1.1.1.267
   1-deoxy-D-xylulose 5-phosphate + H+ + NADPH -> 2-C-methyl-D-erythritol 4-phosphate + NADP+  (cytosol)
   Genes: dxr [WP_009140256_1]

7. 2-C-methyl-D-erythritol 4-phosphate cytidylyltransferase, EC 2.7.7.60
   2-C-methyl-D-erythritol 4-phosphate + CTP + H+ -> 4-(cytidine 5'-diphospho)-2-C-methyl-D-erythritol + Diphosphate  (cytosol)
   Genes: ispD [WP_009141997_1]

8. 4-(cytidine 5'-diphospho)-2-C-methyl-D-erythritol kinase, EC 2.7.1.148
   4-(cytidine 5'-diphospho)-2-C-methyl-D-erythritol + ATP -> 2-phospho-4-(cytidine 5'-diphospho)-2-C-methyl-D-erythritol + ADP + H+  (cytosol)
   Genes: ispE [WP_009141375_1]

9. 2-C-methyl-D-erythritol 2,4-cyclodiphosphate synthase, EC 4.6.1.12
   2-phospho-4-(cytidine 5'-diphospho)-2-C-methyl-D-erythritol -> 2-C-methyl-D-erythritol 2,4-cyclodiphosphate + CMP  (cytosol)
   Genes: ispF [WP_009141996_1]

10. 2C-methyl-D-erythritol 2,4 cyclodiphosphate dehydratase
   2-C-methyl-D-erythritol 2,4-cyclodiphosphate + NADH -> 1-hydroxy-2-methyl-2-(E)-butenyl 4-diphosphate + H2O + NAD+  (cytosol)
   Genes: ispG [WP_009140258_1]

11. 1-hydroxy-2-methyl-2-(E)-butenyl 4-diphosphate reductase (dmpp), EC 1.17.1.2
   H+ + 1-hydroxy-2-methyl-2-(E)-butenyl 4-diphosphate + NADH -> Dimethylallyl diphosphate + H2O + NAD+  (cytosol)
   Genes: HMPREF9452_RS01225 [WP_009140269_1] or rpsA [WP_009141676_1]

12. Dimethylallyltranstransferase, EC 2.5.1.1
   Dimethylallyl diphosphate + Isopentenyl diphosphate -> Geranyl diphosphate + Diphosphate  (cytosol)
   Genes: HMPREF9452_RS05050 [WP_009141052_1]

13. Geranyltranstransferase, EC 2.5.1.10
   Geranyl diphosphate + Isopentenyl diphosphate -> Farnesyl diphosphate + Diphosphate  (cytosol)
   Genes: HMPREF9452_RS05050 [WP_009141052_1]

14. Octaprenyl pyrophosphate synthase, EC 2.5.1.90
   Farnesyl diphosphate + 5 Isopentenyl diphosphate -> All-trans-Octaprenyl diphosphate + 5 Diphosphate  (cytosol)
   Genes: HMPREF9452_RS05050 [WP_009141052_1]

15. 1,4-dihydroxy-2-naphthoate octaprenyltransferase
   1,4-Dihydroxy-2-naphthoate + All-trans-Octaprenyl diphosphate -> 2-Demethylmenaquinone 8 + CO2 + H+ + Diphosphate  (cytosol)
   Genes: WP_083821922.1

16. S-adenosylmethione:2-demethylmenaquinone methyltransferase
   2-Demethylmenaquinone 8 + S-Adenosyl-L-methionine -> S-Adenosyl-L-homocysteine + H+ + Menaquinone 8  (cytosol)
   Genes: HMPREF9452_RS04095 [WP_009140849_1]

17. L-aspartate oxidase
   L-Aspartate + Menaquinone 8 -> H+ + Iminoaspartate + Menaquinol 8  (cytosol)
   Genes: HMPREF9452_RS08480 [WP_009141727_1]

18. Quinolinate synthase, EC 2.5.1.72
   Dihydroxyacetone phosphate + Iminoaspartate -> 2 H2O + Phosphate + Quinolinate  (cytosol)
   Genes: nadA [WP_009141138_1]

19. Nicotinate-nucleotide diphosphorylase (carboxylating), EC 2.4.2.19
   2 H+ + 5-Phospho-alpha-D-ribose 1-diphosphate + Quinolinate -> CO2 + Nicotinate D-ribonucleotide + Diphosphate  (cytosol)
   Genes: nadC [WP_009141140_1]

20. 1,4-dihydroxy-2-naphthoate octaprenyltransferase, EC 2.5.1.74
   1,4-Dihydroxy-2-naphthoate + H+ + All-trans-Octaprenyl diphosphate -> 2-Demethylmenaquinol 8 + CO2 + Diphosphate  (cytosol)
   Genes: WP_083821922.1

21. S-adenosylmethione:2-demthylmenaquinole methyltransferase (menaquinone 8), EC 2.1.1.163
   2-Demethylmenaquinol 8 + S-Adenosyl-L-methionine -> S-Adenosyl-L-homocysteine + H+ + Menaquinol 8  (cytosol)
   Genes: HMPREF9452_RS04095 [WP_009140849_1]

22. Undecaprenyl diphosphate synthase, EC 2.5.1, 2.5.1.31, 2.5.1.
   Farnesyl diphosphate + 8 Isopentenyl diphosphate -> 8 Diphosphate + Undecaprenyl diphosphate  (cytosol)
   Genes: HMPREF9452_RS01125 [WP_009140254_1]

23. 1-hydroxy-2-methyl-2-(E)-butenyl 4-diphosphate reductase (ipdp), EC 1.17.1.2
   H+ + 1-hydroxy-2-methyl-2-(E)-butenyl 4-diphosphate + NADH -> H2O + Isopentenyl diphosphate + NAD+  (cytosol)
   Genes: HMPREF9452_RS01225 [WP_009140269_1] or rpsA [WP_009141676_1]

24. Pyridoxine 5'-phosphate synthase
   1-deoxy-D-xylulose 5-phosphate + NAD+ + O-Phospho-4-hydroxy-L-threonine -> CO2 + H+ + 2 H2O + NADH + Pyridoxine 5'-phosphate + Phosphate  (cytosol)

25. Pyridoxine 5'-phosphate oxidase, EC 1.4.3.5
   O2 + Pyridoxine 5'-phosphate -> Hydrogen peroxide + Pyridoxal 5'-phosphate  (cytosol)
   Genes: HMPREF9452_RS05130 [WP_009141068_1]

26. D-alanine transaminase
   D-Alanine + Pyridoxal 5'-phosphate -> Pyridoxamine 5'-phosphate + Pyruvate  (cytosol)
   Genes: glyA [WP_009141008_1]

27. Hypothetical enyme, EC 3.1.3.74
   H2O + Pyridoxamine 5'-phosphate -> Phosphate + Pyridoxamine  (cytosol)

28. Pyridoxamine kinase, EC 2.7.1.35
   ATP + Pyridoxamine -> ADP + H+ + Pyridoxamine 5'-phosphate  (cytosol)
   Genes: HMPREF9452_RS09145 [WP_009141857_1]

29. Pyridoxamine 5'-phosphate oxidase, EC 1.4.3.5
   H2O + O2 + Pyridoxamine 5'-phosphate -> Hydrogen peroxide + Ammonium + Pyridoxal 5'-phosphate  (cytosol)
   Genes: HMPREF9452_RS05130 [WP_009141068_1]

30. Alanine transaminase
   L-Alanine + Pyridoxal 5'-phosphate -> Pyridoxamine 5'-phosphate + Pyruvate  (cytosol)
   Genes: glyA [WP_009141008_1]

31. Pyridoxal 5-phosphate phosphatase, EC 3.1.3.74
   H2O + Pyridoxal 5'-phosphate -> Phosphate + Pyridoxal  (cytosol)
   Genes: HMPREF9452_RS00785 [WP_009140186_1] or HMPREF9452_RS08160 [WP_009141666_1]

32. Pyridoxal kinase, EC 2.7.1.35
   ATP + Pyridoxal -> ADP + H+ + Pyridoxal 5'-phosphate  (cytosol)
   Genes: HMPREF9452_RS09145 [WP_009141857_1]

33. Pyridoxine 5-phosphate phosphatase, EC 3.1.3.74
   H2O + Pyridoxine 5'-phosphate -> Phosphate + Pyridoxine  (cytosol)
   Genes: HMPREF9452_RS00785 [WP_009140186_1]

34. Pyridoxine kinase, EC 2.7.1.35
   ATP + Pyridoxine -> ADP + H+ + Pyridoxine 5'-phosphate  (cytosol)
   Genes: HMPREF9452_RS09145 [WP_009141857_1]

35. Thiazole phosphate synthesis
   ATP + L-Cysteine + 1-deoxy-D-xylulose 5-phosphate + L-Tyrosine -> 4-Methyl-5-(2-phosphoethyl)-thiazole + L-Alanine + AMP + CO2 + H+ + H2O + Diphosphate + 4-Hydroxy-benzyl alcohol  (cytosol)
   Genes: HMPREF9452_RS00810 [WP_009140192_1] and thiI [WP_009140293_1]

36. Thiamine-phosphate diphosphorylase, EC 2.5.1.3
   2-Methyl-4-amino-5-hydroxymethylpyrimidine diphosphate + 4-Methyl-5-(2-phosphoethyl)-thiazole + H+ -> Diphosphate + Thiamin monophosphate  (cytosol)

37. Thiamine-phosphate kinase, EC 2.7.4.16
   ATP + Thiamin monophosphate -> ADP + Thiamine diphosphate  (cytosol)

38. Aspartate 1-decarboxylase, EC 4.1.1.15
   L-Aspartate + H+ -> Beta-Alanine + CO2  (cytosol)
   Genes: HMPREF9452_RS04950 [WP_009141032_1]

39. Pantothenate synthase, EC 6.3.2.1
   Beta-Alanine + ATP + (R)-Pantoate -> AMP + H+ + (R)-Pantothenate + Diphosphate  (cytosol)
   Genes: cmk [WP_009140267_1]

40. Pantothenate kinase, EC 2.7.1.33
   ATP + (R)-Pantothenate -> D-4'-Phosphopantothenate + ADP + H+  (cytosol)
   Genes: HMPREF9452_RS05210 [WP_009141083_1]

41. Phosphopantothenate-cysteine ligase, EC 6.3.2.5
   D-4'-Phosphopantothenate + CTP + L-Cysteine -> N-((R)-4-Phosphopantothenoyl)-L-cysteine + CMP + H+ + Diphosphate  (cytosol)
   Genes: coaBC [WP_009140278_1]

42. Phosphopantothenoylcysteine decarboxylase, EC 4.1.1.36
   N-((R)-4-Phosphopantothenoyl)-L-cysteine + H+ -> CO2 + Pantetheine 4'-phosphate  (cytosol)
   Genes: coaBC [WP_009140278_1]

43. Pantetheine-phosphate adenylyltransferase, EC 2.7.7.3
   ATP + H+ + Pantetheine 4'-phosphate -> Dephospho-CoA + Diphosphate  (cytosol)
   Genes: coaD [WP_009140549_1]

44. Dephospho-CoA kinase, EC 2.7.1.24
   ATP + Dephospho-CoA -> ADP + CoA + H+  (cytosol)
   Genes: coaE [WP_009141598_1]

45. L-aspartate oxidase
   L-Aspartate + Ubiquinone-8 -> H+ + Iminoaspartate + Ubiquinol-8  (cytosol)
   Genes: HMPREF9452_RS08480 [WP_009141727_1]

46. L-aspartate oxidase, EC 1.5.99
   L-Aspartate + Fumarate -> H+ + Iminoaspartate + Succinate  (cytosol)
   Genes: HMPREF9452_RS08480 [WP_009141727_1]

47. L-aspartate oxidase, EC 1.4.3.16
   L-Aspartate + O2 -> H+ + Hydrogen peroxide + Iminoaspartate  (cytosol)
   Genes: HMPREF9452_RS05495 [WP_009141139_1] or HMPREF9452_RS08480 [WP_009141727_1]

48. Cyclic pyranopterin monophosphate synthase, EC 4.1.99.18
   GTP + H2O -> Cyclic pyranopterin monophosphate + Diphosphate  (cytosol)
   Genes: moaC [WP_009140857_1] and WP_009140858.1

49. Molybdopterin synthase
   Cyclic pyranopterin monophosphate + Cu2+ + 2 MoaD Protein with thiocarboxylate -> 5 H+ + 2 MoaD Protein with carboxylate + Molybdopterin  (cytosol)

50. Molybdopterin synthase sulfurylase
   ATP + H+ + MoaD Protein with carboxylate -> MoaD Protein with bound AMP + Diphosphate  (cytosol)

51. MoaD sulfuration (nadh, assumed)
   IscS with bound sulfur + MoaD Protein with bound AMP + NADH -> AMP + IscS sulfur acceptor protein + MoaD Protein with thiocarboxylate + NAD+  (cytosol)

52. ISC Cysteine desulfuration
   L-Cysteine + IscS sulfur acceptor protein -> L-Alanine + IscS with bound sulfur  (cytosol)
   Genes: HMPREF9452_RS01255 [WP_009140275_1] or HMPREF9452_RS10155 [WP_009142045_1]

53. Molybdopterin adenylyltransferase, EC 2.7.7.75
   ATP + H+ + Molybdopterin -> Adenylated molybdopterin + Diphosphate  (cytosol)
   Genes: HMPREF9452_RS02840 [WP_009140596_1]

54. Bis-molybdenum cofactor synthase
   Molybdenum cofactor + Adenylated molybdopterin -> AMP + Bis-molybdenum cofactor + Cu2+  (cytosol)
   Genes: HMPREF9452_RS02845 [WP_009140597_1]

55. Bis-molybdopterin guanine dinucleotide synthase (single GDP)
   Bis-molybdenum cofactor + GTP + H+ -> Bis-molybdopterin mono-guanine dinucleotide + Diphosphate  (cytosol)

56. Bis-molybdopterin guanine dinucleotide synthase
   Bis-molybdopterin mono-guanine dinucleotide + GTP + H+ -> Bis-molybdopterin guanine dinucleotide + Diphosphate  (cytosol)

57. Molybdenum cofactor synthase
   2 H+ + Molybdate + Adenylated molybdopterin -> AMP + Cu2+ + H2O + Molybdenum cofactor  (cytosol)
   Genes: HMPREF9452_RS02845 [WP_009140597_1]

58. Erythrose 4-phosphate dehydrogenase, EC 1.2.1.72
   D-Erythrose 4-phosphate + H2O + NAD+ <-> 4-Phospho-D-erythronate + 2 H+ + NADH  (cytosol)

59. Erythronate 4-phosphate (4per) dehydrogenase, EC 1.1.1.290
   4-Phospho-D-erythronate + NAD+ <-> H+ + NADH + 2-Oxo-3-hydroxy-4-phosphobutanoate  (cytosol)

60. O-Phospho-4-hydroxy-L-threonine:2-oxoglutarate aminotransferase, EC 2.6.1.52
   L-Glutamate + 2-Oxo-3-hydroxy-4-phosphobutanoate <-> 2-Oxoglutarate + O-Phospho-4-hydroxy-L-threonine  (cytosol)
   Genes: serC [WP_009140127_1]

61. 4-Hydroxy-L-threonine synthase, EC 4.2.3.1
   H2O + O-Phospho-4-hydroxy-L-threonine -> 4-Hydroxy-L-threonine + Phosphate  (cytosol)
   Genes: thrC [WP_009141383_1]

62. 4-Hydroxy-L-threonine kinase, EC 2.7.1
   4-Hydroxy-L-threonine + ATP -> ADP + H+ + O-Phospho-4-hydroxy-L-threonine  (cytosol)

63. Flavin reductase, EC 1.5.1.41
   H+ + NADPH + Riboflavin -> NADP+ + Reduced riboflavin  (cytosol)
   Genes: HMPREF9452_RS05100 [WP_009141062_1]

64. Flavin reductase (NAD), EC 1.5.1.41
   H+ + NADH + Riboflavin -> NAD+ + Reduced riboflavin  (cytosol)
   Genes: HMPREF9452_RS05100 [WP_009141062_1]

65. GDP diphosphokinase, EC 2.7.6.5
   ATP + GDP -> AMP + H+ + Guanosine 3',5'-bis(diphosphate)  (cytosol)
   Genes: WP_009142209.1

66. Guanosine-3',5'-bis(diphosphate) 3'-diphosphatase, EC 3.1.7.2
   H2O + Guanosine 3',5'-bis(diphosphate) -> GDP + Diphosphate  (cytosol)
   Genes: mazG [WP_009141023_1]

67. Glutathione oxidoreductase, EC 1.8.1.7
   Oxidized glutathione + H+ + NADPH <-> 2 Reduced glutathione + NADP+  (cytosol)

68. GTP cyclohydrolase I, EC 3.5.4.16
   GTP + H2O -> 2-Amino-4-hydroxy-6-(erythro-1,2,3-trihydroxypropyl)dihydropteridine triphosphate + Formate + H+  (cytosol)
   Genes: folE [WP_009140091_1]

69. Dihydroneopterin triphosphate pyrophosphatase, EC 3.6.1.67
   2-Amino-4-hydroxy-6-(erythro-1,2,3-trihydroxypropyl)dihydropteridine triphosphate + H2O -> Dihydroneopterin monophosphate + H+ + Diphosphate  (cytosol)
   Genes: HMPREF9452_RS04775 [WP_009140993_1]

70. Dihydroneopterin monophosphate dephosphorylase, EC 3.6.1.-
   Dihydroneopterin monophosphate + H2O -> Dihydroneopterin + Phosphate  (cytosol)
   Genes: HMPREF9452_RS04775 [WP_009140993_1]

71. Dihydroneopterin aldolase reversible, EC 4.1.2.25
   Dihydroneopterin <-> 6-hydroxymethyl dihydropterin + Glycolaldehyde  (cytosol)
   Genes: HMPREF9452_RS08430 [WP_009141720_1]

72. 6-hydroxymethyl-dihydropterin pyrophosphokinase, EC 2.7.6.3
   6-hydroxymethyl dihydropterin + ATP -> 6-hydroxymethyl-dihydropterin pyrophosphate + AMP + H+  (cytosol)

73. GTP diphosphokinase, EC 2.7.6.5
   ATP + GTP -> AMP + Guanosine 3'-diphosphate 5'-triphosphate + H+  (cytosol)
   Genes: WP_009142209.1

74. Guanosine 3'-diphosphate 5'-triphosphate 3'-diphosphatase, EC 3.1.7.2
   Guanosine 3'-diphosphate 5'-triphosphate + H2O -> GTP + Diphosphate  (cytosol)
   Genes: mazG [WP_009141023_1]

75. Hydroxymethylpyrimidine kinase (ATP), EC 2.7.1.49
   4-Amino-5-hydroxymethyl-2-methylpyrimidine + ATP -> 4-Amino-2-methyl-5-phosphomethylpyrimidine + ADP + H+  (cytosol)
   Genes: HMPREF9452_RS09145 [WP_009141857_1]

76. Phosphomethylpyrimidine kinase, EC 2.7.4.7
   4-Amino-2-methyl-5-phosphomethylpyrimidine + ATP -> 2-Methyl-4-amino-5-hydroxymethylpyrimidine diphosphate + ADP  (cytosol)

77. 3-methyl-2-oxobutanoate hydroxymethyltransferase, EC 2.1.2.11
   3-Methyl-2-oxobutanoate + H2O + 5,10-Methylenetetrahydrofolate -> 2-Dehydropantoate + 5,6,7,8-Tetrahydrofolate  (cytosol)

78. 2-dehydropantoate 2-reductase, EC 1.1.1.169
   2-Dehydropantoate + H+ + NADPH -> NADP+ + (R)-Pantoate  (cytosol)
   Genes: HMPREF9452_RS06825 [WP_009141397_1] or ilvC [WP_083821650_1]

79. NAD diphosphatase, EC 3.6.1.9
   H2O + NAD+ -> AMP + 2 H+ + NMN  (cytosol)
   Genes: ligA [WP_050797625_1]

80. NAD kinase, EC 2.7.1.23
   ATP + NAD+ -> ADP + H+ + NADP+  (cytosol)
   Genes: HMPREF9452_RS02370 [WP_009140504_1]

81. NAD synthase (nh3), EC 6.3.1.5
   ATP + Deamino-NAD+ + Ammonium -> AMP + H+ + NAD+ + Diphosphate  (cytosol)
   Genes: HMPREF9452_RS00835 [WP_009140197_1] or HMPREF9452_RS07860 [WP_050797650_1]

82. Nicotinamidase, EC 3.5.1.19
   H2O + Nicotinamide -> Nicotinate + Ammonium  (cytosol)
   Genes: HMPREF9452_RS09675 [WP_009141959_1]

83. Nicotinic acid mononucleotide pyrophosphorylase, EC 6.3.4.21
   ATP + H2O + Nicotinate + 5-Phospho-alpha-D-ribose 1-diphosphate -> ADP + Nicotinate D-ribonucleotide + Phosphate + Diphosphate  (cytosol)
   Genes: HMPREF9452_RS08375 [WP_009141710_1]

84. Naphthoate synthase, EC 4.1.3.36
   O-Succinylbenzoyl-CoA -> CoA + 1,4-Dihydroxy-2-naphthoate  (cytosol)

85. Riboflavin kinase, EC 2.7.1.26
   ATP + Riboflavin -> ADP + FMN + H+  (cytosol)
   Genes: ribF [WP_009140556_1] or HMPREF9452_RS05290 [WP_009141098_1]

86. FMN adenylyltransferase, EC 2.7.7.2
   ATP + FMN + H+ -> FAD + Diphosphate  (cytosol)
   Genes: ribF [WP_009140556_1]

87. Thiamine kinase, EC 2.7.1.89
   ATP + Thiamin -> ADP + H+ + Thiamin monophosphate  (cytosol)

88. Iron-sulfur cluster damage (peroxide, spontaneous)
   2 [4Fe-4S] iron-sulfur cluster + 2 H+ + Hydrogen peroxide -> 2 [3Fe-4S] damaged iron-sulfur cluster + 2 Fe3+ + 2 H2O  (cytosol)
   Genes: none (spontaneous)

89. Iron-sulfur cluster repair
   [3Fe-4S] damaged iron-sulfur cluster + Fe2+ -> [4Fe-4S] iron-sulfur cluster  (cytosol)